# Metabolic pathways - Thermovibrio ammonificans (part 3 of 5)
KEGG pathway tam01100
Organism: Thermovibrio ammonificans (Prokaryotes > Bacteria > Aquificota > Thermovibrio)
Genes are placed on KEGG's reference pathway by orthology. The organism may not use every step.

Pentose phosphate pathway (Pentose phosphate cycle) (module M00004, partly present):
8) D-Erythrose 4-phosphate + D-Xylulose 5-phosphate <=> D-Fructose 6-phosphate + D-Glyceraldehyde 3-phosphate. Reaction R01067 (Theam_0147, Theam_0148), as in step 1 of module M00007.
9) D-Fructose 6-phosphate <=> alpha-D-Glucose 6-phosphate. alpha-D-Glucose 6-phosphate <=> D-Fructose 6-phosphate (R13199, EC 5.3.1.9). Catalysed by glucose-6-phosphate isomerase: Theam_0974.
10) alpha-D-Glucose 6-phosphate <=> beta-D-Glucose 6-phosphate (R02739, EC 5.3.1.9). Catalysed by glucose-6-phosphate isomerase: Theam_0974.

Methionine biosynthesis, aspartate => homoserine => methionine (module M00017, partly present):
1) L-Aspartate <=> 4-Phospho-L-aspartate. Reaction R00480 (Theam_0374), as in step 1 of module M00016.
2) 4-Phospho-L-aspartate <=> L-Aspartate 4-semialdehyde. Reaction R02291 (Theam_0349), as in step 2 of module M00016.
3) L-Aspartate 4-semialdehyde <=> L-Homoserine. Reaction R01773 (Theam_0190), as in step 3 of module M00018. Alternatively: Reaction R01775 (Theam_0190), as in step 3 of module M00018.
4) L-Homoserine <=> O-Succinyl-L-homoserine. Reaction R01777. No gene is listed for this step.
5) O-Succinyl-L-homoserine <=> L-Cystathionine. Reaction R03260. No gene is listed for this step.
6) From the product of step 3: L-Homoserine <=> O-Phospho-L-homoserine. Reaction R01771 (Theam_1672), as in step 4 of module M00018.
7) O-Phospho-L-homoserine <=> L-Cystathionine. Reaction R13363. No gene is listed for this step.
8) L-Cystathionine <=> L-Homocysteine. Reaction R01286. No gene is listed for this step.
9) L-Homocysteine <=> L-Methionine. 5-Methyltetrahydrofolate + L-Homocysteine <=> Tetrahydrofolate + L-Methionine (R00946, EC 2.1.1.13). Catalysed by 5-methyltetrahydrofolate--homocysteine methyltransferase: Theam_0609. Alternatively: 5-Methyltetrahydropteroyltri-L-glutamate + L-Homocysteine <=> Tetrahydropteroyltri-L-glutamate + L-Methionine (R04405, EC 2.1.1.14). Catalysed by 5-methyltetrahydropteroyltriglutamate--homocysteine methyltransferase: Theam_1561.

De novo pyrimidine biosynthesis, glutamine (+ PRPP) => UMP (module M00051, partly present):
1) L-Glutamine <=> Carbamoyl phosphate. 2 ATP + L-Glutamine + HCO3- + H2O <=> 2 ADP + Orthophosphate + L-Glutamate + Carbamoyl phosphate (R00575, EC 6.3.5.5). Catalysed by carbamoyl-phosphate synthase large subunit: Theam_0936, Theam_1567; carbamoyl-phosphate synthase small subunit: Theam_0237.
2) Carbamoyl phosphate <=> N-Carbamoyl-L-aspartate. Carbamoyl phosphate + L-Aspartate <=> Orthophosphate + N-Carbamoyl-L-aspartate (R01397, EC 2.1.3.2). Catalysed by aspartate carbamoyltransferase catalytic subunit: Theam_1328.
3) N-Carbamoyl-L-aspartate <=> (S)-Dihydroorotate. (S)-Dihydroorotate + H2O <=> N-Carbamoyl-L-aspartate (R01993, EC 3.5.2.3). Catalysed by dihydroorotase: Theam_1330.
4) (S)-Dihydroorotate <=> Orotate. (S)-Dihydroorotate + NAD+ <=> Orotate + H+ + NADH (R01869, EC 1.3.1.14). Catalysed by dihydroorotate dehydrogenase electron transfer subunit: Theam_1404; dihydroorotate dehydrogenase (NAD+) catalytic subunit: Theam_0159.
5) Orotate + 5-Phospho-alpha-D-ribose 1-diphosphate <=> Orotidine 5'-phosphate. Orotidine 5'-phosphate + Diphosphate <=> Orotate + 5-Phospho-alpha-D-ribose 1-diphosphate (R01870, EC 2.4.2.10). Catalysed by orotate phosphoribosyltransferase: Theam_0080.
6) Orotidine 5'-phosphate <=> UMP. Orotidine 5'-phosphate <=> UMP + CO2 (R00965, EC 4.1.1.23). Catalysed by orotidine-5'-phosphate decarboxylase: Theam_0189.

Shikimate pathway, phosphoenolpyruvate + erythrose-4P => chorismate (module M00022, partly present):
1) Phosphoenolpyruvate + D-Erythrose 4-phosphate <=> 2-Dehydro-3-deoxy-D-arabino-heptonate 7-phosphate. Reaction R01826. No gene is listed for this step.
2) 2-Dehydro-3-deoxy-D-arabino-heptonate 7-phosphate <=> 3-Dehydroquinate. Reaction R03083. No gene is listed for this step.
3) 3-Dehydroquinate <=> 3-Dehydroshikimate. 3-Dehydroquinate <=> 3-Dehydroshikimate + H2O (R03084, EC 4.2.1.10). Catalysed by 3-dehydroquinate dehydratase I: Theam_0509.
4) 3-Dehydroshikimate <=> Shikimate. Shikimate + NADP+ <=> 3-Dehydroshikimate + NADPH + H+ (R02413, EC 1.1.1.25). Catalysed by shikimate dehydrogenase: Theam_0140.
5) Shikimate <=> Shikimate 3-phosphate. ATP + Shikimate <=> ADP + Shikimate 3-phosphate (R02412, EC 2.7.1.71). Catalysed by shikimate kinase: Theam_1287.
6) Shikimate 3-phosphate <=> 5-O-(1-Carboxyvinyl)-3-phosphoshikimate. Phosphoenolpyruvate + Shikimate 3-phosphate <=> Orthophosphate + 5-O-(1-Carboxyvinyl)-3-phosphoshikimate (R03460, EC 2.5.1.19). Catalysed by 3-phosphoshikimate 1-carboxyvinyltransferase: Theam_0514.
7) 5-O-(1-Carboxyvinyl)-3-phosphoshikimate <=> Chorismate. 5-O-(1-Carboxyvinyl)-3-phosphoshikimate <=> Chorismate + Orthophosphate (R01714, EC 4.2.3.5). Catalysed by chorismate synthase: Theam_1544.

Adenine ribonucleotide degradation, AMP => Urate (module M00958, partly present):
1) AMP <=> IMP. Reaction R00181. No gene is listed for this step.
2) IMP <=> Inosine. IMP + H2O <=> Inosine + Orthophosphate (R01126, EC 3.1.3.5). Catalysed by 5'/3'-nucleotidase: Theam_1712.
3) From the substrate of step 1: AMP <=> Adenosine. AMP + H2O <=> Adenosine + Orthophosphate (R00183, EC 3.1.3.5). Catalysed by 5'/3'-nucleotidase: Theam_1712.
4) Adenosine <=> Inosine. Adenosine + H2O <=> Inosine + Ammonia (R01560, EC 3.5.4.4). Catalysed by purine-nucleoside/S-methyl-5'-thioadenosine phosphorylase / adenosine deaminase: Theam_0176.
5) Inosine <=> Hypoxanthine. Inosine + Orthophosphate <=> Hypoxanthine + alpha-D-Ribose 1-phosphate (R01863, EC 2.4.2.1). Catalysed by purine-nucleoside phosphorylase: Theam_0624; purine-nucleoside/S-methyl-5'-thioadenosine phosphorylase / adenosine deaminase: Theam_0176.
6) Hypoxanthine <=> Xanthine. Reaction R01768 or R01769. No gene is listed for this step.
7) Xanthine <=> Urate. Reaction R02103 or R02107. No gene is listed for this step.

Menaquinone biosynthesis, futalosine pathway (module M00930, partly present):
1) Chorismate <=> 3-[(1-Carboxyvinyl)oxy]benzoate. Chorismate <=> 3-[(1-Carboxyvinyl)oxy]benzoate + H2O (R10666, EC 4.2.1.151). Catalysed by chorismate dehydratase: Theam_0638.
2) 3-[(1-Carboxyvinyl)oxy]benzoate <=> 6-Amino-6-deoxyfutalosine. S-Adenosyl-L-methionine + 3-[(1-Carboxyvinyl)oxy]benzoate + H2O <=> 6-Amino-6-deoxyfutalosine + L-Methionine + HCO3- (R10667, EC 2.5.1.120). Catalysed by aminodeoxyfutalosine synthase: Theam_0969, Theam_0970.
3) 6-Amino-6-deoxyfutalosine <=> Futalosine. 6-Amino-6-deoxyfutalosine + H2O <=> Futalosine + Ammonia (R10695, EC 3.5.4.40). Catalysed by aminodeoxyfutalosine deaminase: Theam_0359.
4) Futalosine <=> Dehypoxanthine futalosine. Reaction R08587. No gene is listed for this step.
5) Dehypoxanthine futalosine <=> Cyclic dehypoxanthine futalosine. Dehypoxanthine futalosine + S-Adenosyl-L-methionine <=> Cyclic dehypoxanthine futalosine + 5'-Deoxyadenosine + L-Methionine (R08588, EC 1.21.98.1). Catalysed by cyclic dehypoxanthinyl futalosine synthase: Theam_0155.
6) Cyclic dehypoxanthine futalosine <=> 1,4-Dihydroxy-6-naphthoate. Reaction R08589. No gene is listed for this step.

Tyrosine biosynthesis, chorismate => HPP => tyrosine (module M00025, partly present):
1) Chorismate <=> Prephenate (R01715, EC 5.4.99.5). Catalysed by chorismate mutase / prephenate dehydratase: Theam_1596.
2) Prephenate <=> 3-(4-Hydroxyphenyl)pyruvate. Prephenate + NAD+ <=> 3-(4-Hydroxyphenyl)pyruvate + CO2 + NADH + H+ (R01728, EC 1.3.1.12). Catalysed by prephenate dehydrogenase: Theam_0633.
3) 3-(4-Hydroxyphenyl)pyruvate <=> L-Tyrosine. L-Tyrosine + 2-Oxoglutarate <=> 3-(4-Hydroxyphenyl)pyruvate + L-Glutamate (R00734, EC 2.6.1.1, 2.6.1.9). Catalysed by aspartate aminotransferase: Theam_0678; histidinol-phosphate aminotransferase: Theam_0704.

C10-C20 isoprenoid biosynthesis, bacteria (module M00364, partly present):
1) Dimethylallyl diphosphate + Isopentenyl diphosphate <=> Geranyl diphosphate. Dimethylallyl diphosphate + Isopentenyl diphosphate <=> Diphosphate + Geranyl diphosphate (R01658, EC 2.5.1.1). Catalysed by geranylgeranyl diphosphate synthase, type II: Theam_0010.
2) Geranyl diphosphate + Isopentenyl diphosphate <=> trans,trans-Farnesyl diphosphate. Geranyl diphosphate + Isopentenyl diphosphate <=> Diphosphate + trans,trans-Farnesyl diphosphate (R02003, EC 2.5.1.10). Catalysed by geranylgeranyl diphosphate synthase, type II: Theam_0010.
3) trans,trans-Farnesyl diphosphate + Isopentenyl diphosphate <=> Geranylgeranyl diphosphate. trans,trans-Farnesyl diphosphate + Isopentenyl diphosphate <=> Diphosphate + Geranylgeranyl diphosphate (R02061, EC 2.5.1.29). Catalysed by geranylgeranyl diphosphate synthase, type II: Theam_0010.

Polyamine biosynthesis, arginine => agmatine => putrescine => spermidine (module M00133, partly present):
1) L-Arginine <=> Agmatine. Reaction R00566. No gene is listed for this step.
2) Agmatine <=> Putrescine. Agmatine + H2O <=> Putrescine + Urea (R01157, EC 3.5.3.11). Catalysed by agmatinase: Theam_0290.
3) New starting compound: S-Adenosyl-L-methionine <=> S-Adenosylmethioninamine. S-Adenosyl-L-methionine + H+ <=> S-Adenosylmethioninamine + CO2 (R00178, EC 4.1.1.50). Catalysed by S-adenosylmethionine decarboxylase: Theam_0304, Theam_0676.
4) S-Adenosylmethioninamine + Putrescine <=> Spermidine. S-Adenosylmethioninamine + Putrescine <=> 5'-Methylthioadenosine + Spermidine (R01920, EC 2.5.1.16). Catalysed by spermidine synthase: Theam_0291.

C1-unit interconversion, prokaryotes (module M00140, partly present):
1) Tetrahydrofolate <=> 5,10-Methylenetetrahydrofolate. 5,10-Methylenetetrahydrofolate + Glycine + H2O <=> Tetrahydrofolate + L-Serine (R00945, EC 2.1.2.1). Catalysed by glycine hydroxymethyltransferase: Theam_1219.
2) 5,10-Methylenetetrahydrofolate <=> 5,10-Methenyltetrahydrofolate. 5,10-Methylenetetrahydrofolate + NADP+ <=> 5,10-Methenyltetrahydrofolate + NADPH (R01220, EC 1.5.1.5). Catalysed by methylenetetrahydrofolate dehydrogenase (NADP+) / methenyltetrahydrofolate cyclohydrolase: Theam_1261.
3) 5,10-Methenyltetrahydrofolate <=> 10-Formyltetrahydrofolate. 5,10-Methenyltetrahydrofolate + H2O <=> 10-Formyltetrahydrofolate + H+ (R01655, EC 3.5.4.9). Catalysed by methylenetetrahydrofolate dehydrogenase (NADP+) / methenyltetrahydrofolate cyclohydrolase: Theam_1261.
4) 10-Formyltetrahydrofolate <=> Tetrahydrofolate. Reaction R00943. No gene is listed for this step.

Isoleucine biosynthesis, pyruvate => 2-oxobutanoate (module M00535, partly present):
1) Pyruvate <=> (R)-2-Methylmalate. Reaction R07399. No gene is listed for this step.
2) (R)-2-Methylmalate <=> 2-Methylmaleate. (R)-2-Methylmalate <=> 2-Methylmaleate + H2O (R03896, EC 4.2.1.35). Catalysed by 3-isopropylmalate/(R)-2-methylmalate dehydratase large subunit: Theam_0201; 3-isopropylmalate/(R)-2-methylmalate dehydratase small subunit: Theam_0347.
3) 2-Methylmaleate <=> D-erythro-3-Methylmalate. 2-Methylmaleate + H2O <=> D-erythro-3-Methylmalate (R03898, EC 4.2.1.35). Catalysed by 3-isopropylmalate/(R)-2-methylmalate dehydratase large subunit: Theam_0201; 3-isopropylmalate/(R)-2-methylmalate dehydratase small subunit: Theam_0347.
4) D-erythro-3-Methylmalate <=> 2-Oxobutanoate. 2-Oxobutanoate + CO2 + NADH + H+ <=> D-erythro-3-Methylmalate + NAD+ (R00994, EC 1.1.1.85). Catalysed by 3-isopropylmalate dehydrogenase: Theam_0348.

Glycogen biosynthesis, glucose-1P => glycogen/starch (module M00854, partly present):
1) D-Glucose 1-phosphate <=> UDP-glucose. UTP + D-Glucose 1-phosphate <=> Diphosphate + UDP-glucose (R00289, EC 2.7.7.9). Catalysed by UTP--glucose-1-phosphate uridylyltransferase: Theam_0234.
2) UDP-glucose <=> Amylose. Reaction R00292. No gene is listed for this step.
3) From the substrate of step 1: D-Glucose 1-phosphate <=> ADP-glucose. Reaction R00948. No gene is listed for this step.
4) ADP-glucose <=> Amylose. ADP-glucose + Amylose <=> ADP + Amylose (R02421, EC 2.4.1.21). Catalysed by starch synthase: Theam_0980.
5) Amylose <=> Starch (R02110, EC 2.4.1.18). Catalysed by 1,4-alpha-glucan branching enzyme: Theam_0982.

Thiamine salvage pathway, HMP/HET => TMP (module M00899, partly present):
1) 5-(2-Hydroxyethyl)-4-methylthiazole <=> 4-Methyl-5-(2-phosphooxyethyl)thiazole. Reaction R04448. No gene is listed for this step.
2) New starting compound: 4-Amino-5-hydroxymethyl-2-methylpyrimidine <=> 4-Amino-2-methyl-5-(phosphooxymethyl)pyrimidine. ATP + 4-Amino-5-hydroxymethyl-2-methylpyrimidine <=> ADP + 4-Amino-2-methyl-5-(phosphooxymethyl)pyrimidine (R03471, EC 2.7.1.49). Catalysed by hydroxymethylpyrimidine/phosphomethylpyrimidine kinase: Theam_1217.
3) 4-Amino-2-methyl-5-(phosphooxymethyl)pyrimidine <=> 4-Amino-5-hydroxymethyl-2-methylpyrimidine diphosphate. Reaction R04509 (Theam_1217), as in step 4 of module M00896.
4) 4-Amino-5-hydroxymethyl-2-methylpyrimidine diphosphate + 4-Methyl-5-(2-phosphooxyethyl)thiazole <=> Thiamin monophosphate. 4-Amino-5-hydroxymethyl-2-methylpyrimidine diphosphate + 4-Methyl-5-(2-phosphooxyethyl)thiazole <=> Diphosphate + Thiamin monophosphate (R03223, EC 2.5.1.3). Catalysed by thiamine-phosphate pyrophosphorylase: Theam_0593.

Serine biosynthesis, glycerate-3P => serine (module M00020, partly present):
1) 3-Phospho-D-glycerate <=> 3-Phosphonooxypyruvate. 3-Phospho-D-glycerate + NAD+ <=> 3-Phosphonooxypyruvate + NADH + H+ (R01513, EC 1.1.1.95). Catalysed by D-3-phosphoglycerate dehydrogenase / 2-oxoglutarate reductase: Theam_1510.
2) 3-Phosphonooxypyruvate <=> O-Phospho-L-serine. Reaction R04173. No gene is listed for this step.
3) O-Phospho-L-serine <=> L-Serine. O-Phospho-L-serine + H2O <=> L-Serine + Orthophosphate (R00582, EC 3.1.3.3). Catalysed by phosphoserine phosphatase: Theam_1342.

Methionine degradation (module M00035, partly present):
1) L-Methionine <=> S-Adenosyl-L-methionine. Orthophosphate + Diphosphate + S-Adenosyl-L-methionine <=> ATP + L-Methionine + H2O (R00177, EC 2.5.1.6). Catalysed by S-adenosylmethionine synthetase: Theam_1075.
2) S-Adenosyl-L-methionine <=> S-Adenosyl-L-homocysteine. Reaction R04858. No gene is listed for this step.
3) S-Adenosyl-L-homocysteine <=> L-Homocysteine. S-Adenosyl-L-homocysteine + H2O <=> Adenosine + L-Homocysteine (R00192, EC 3.13.2.1). Catalysed by adenosylhomocysteinase: Theam_1249.
4) L-Serine + L-Homocysteine <=> L-Cystathionine. Reaction R01290. No gene is listed for this step.

Galactose degradation, Leloir pathway, galactose => alpha-D-glucose-1P (module M00632, partly present):
1) D-Galactose <=> alpha-D-Galactose. Reaction R10619. No gene is listed for this step.
2) alpha-D-Galactose <=> alpha-D-Galactose 1-phosphate. Reaction R01092. No gene is listed for this step.
3) alpha-D-Galactose 1-phosphate + UDP-glucose <=> UDP-alpha-D-galactose + D-Glucose 1-phosphate. UDP-glucose + alpha-D-Galactose 1-phosphate <=> D-Glucose 1-phosphate + UDP-alpha-D-galactose (R00955, EC 2.7.7.12). Catalysed by UDPglucose--hexose-1-phosphate uridylyltransferase: Theam_0979.
4) UDP-alpha-D-galactose <=> UDP-glucose. UDP-glucose <=> UDP-alpha-D-galactose (R00291, EC 5.1.3.2). Catalysed by UDP-glucose 4-epimerase: Theam_0654.

Guanine ribonucleotide degradation, GMP => Urate (module M00959, partly present):
1) GMP <=> Guanosine. GMP + H2O <=> Guanosine + Orthophosphate (R01227, EC 3.1.3.5). Catalysed by 5'/3'-nucleotidase: Theam_1712.
2) Guanosine <=> Guanine. Guanosine + Orthophosphate <=> Guanine + alpha-D-Ribose 1-phosphate (R02147, EC 2.4.2.1). Catalysed by purine-nucleoside phosphorylase: Theam_0624; purine-nucleoside/S-methyl-5'-thioadenosine phosphorylase / adenosine deaminase: Theam_0176.
3) Guanine <=> Xanthine. Reaction R01676. No gene is listed for this step.
4) Xanthine <=> Urate. Reaction R02103 or R02107. No gene is listed for this step.

GDP-DDmanHep biosynthesis, sedoheptulose-7P => GDP-DDmanHep (module M01028, partly present):
1) Sedoheptulose 7-phosphate <=> D-glycero-alpha-D-manno-Heptose 7-phosphate (R09769, EC 5.3.1.28). Catalysed by D-sedoheptulose 7-phosphate isomerase: Theam_0440.
2) D-glycero-alpha-D-manno-Heptose 7-phosphate <=> D-glycero-alpha-D-manno-Heptose 1,7-bisphosphate. Reaction R09770. No gene is listed for this step.
3) D-glycero-alpha-D-manno-Heptose 1,7-bisphosphate <=> D-glycero-alpha-D-manno-Heptose 1-phosphate. D-glycero-alpha-D-manno-Heptose 1,7-bisphosphate + H2O <=> D-glycero-alpha-D-manno-Heptose 1-phosphate + Orthophosphate (R09771, EC 3.1.3.83). Catalysed by D-glycero-D-manno-heptose 1,7-bisphosphate phosphatase: Theam_1573.
4) D-glycero-alpha-D-manno-Heptose 1-phosphate <=> GDP-D-glycero-alpha-D-manno-heptose. Reaction R09772. No gene is listed for this step.

UDP-GalNAcA biosynthesis, UDP-GlcNAc => UDP-GalNAcA (module M01036, partly present):
1) UDP-N-acetyl-alpha-D-glucosamine <=> UDP-N-acetyl-2-amino-2-deoxy-D-glucuronate. UDP-N-acetyl-alpha-D-glucosamine + 2 NAD+ + H2O <=> UDP-N-acetyl-2-amino-2-deoxy-D-glucuronate + 2 NADH + 2 H+ (R00421, EC 1.1.1.136). Catalysed by UDP-N-acetyl-D-glucosamine/UDP-N-acetyl-D-galactosamine dehydrogenase: Theam_0601.
2) UDP-N-acetyl-2-amino-2-deoxy-D-glucuronate <=> UDP-N-acetyl-D-galactosaminuronic acid. Reaction R08706. No gene is listed for this step.
3) From the substrate of step 1: UDP-N-acetyl-alpha-D-glucosamine <=> UDP-N-acetyl-D-galactosamine. Reaction R00418. No gene is listed for this step.
4) UDP-N-acetyl-D-galactosamine <=> UDP-N-acetyl-D-galactosaminuronic acid. UDP-N-acetyl-D-galactosamine + 2 NAD+ + H2O <=> UDP-N-acetyl-D-galactosaminuronic acid + 2 NADH + 2 H+ (R06894, EC 1.1.1.-). Catalysed by UDP-N-acetyl-D-glucosamine/UDP-N-acetyl-D-galactosamine dehydrogenase: Theam_0601.

Further reactions:
* 2-Oxoglutarate <=> L-Glutamate. L-Glutamate + NADP+ + H2O <=> 2-Oxoglutarate + Ammonia + NADPH + H+ (R00248, EC 1.4.1.13). Catalysed by glutamate synthase (NADPH) small chain: Theam_1343.
* 6-(Hydroxymethyl)-7,8-dihydropterin <=> 6-Hydroxymethyl-7,8-dihydropterin diphosphate. ATP + 6-(Hydroxymethyl)-7,8-dihydropterin <=> AMP + 6-Hydroxymethyl-7,8-dihydropterin diphosphate (R03503, EC 2.7.6.3). Catalysed by 2-amino-4-hydroxy-6-hydroxymethyldihydropteridine diphosphokinase: Theam_0702.
* 6-(Hydroxymethyl)-7,8-dihydropterin <=> Dihydropteroate. 6-(Hydroxymethyl)-7,8-dihydropterin + 4-Aminobenzoate <=> Dihydropteroate + H2O (R03066, EC 2.5.1.15). Catalysed by dihydropteroate synthase: Theam_0893.
* 6-Hydroxymethyl-7,8-dihydropterin diphosphate <=> Dihydropteroate. 6-Hydroxymethyl-7,8-dihydropterin diphosphate + 4-Aminobenzoate <=> Diphosphate + Dihydropteroate (R03067, EC 2.5.1.15). Catalysed by dihydropteroate synthase: Theam_0893.
* Dihydropteroate <=> Dihydrofolate. ATP + Dihydropteroate + L-Glutamate <=> ADP + Orthophosphate + Dihydrofolate (R02237, EC 6.3.2.12, 6.3.2.17). Catalysed by dihydrofolate synthase / folylpolyglutamate synthase: Theam_1531.
* 5'-Methylthioadenosine <=> S-Methyl-5-thio-D-ribose 1-phosphate. 5'-Methylthioadenosine + Orthophosphate <=> Adenine + S-Methyl-5-thio-D-ribose 1-phosphate (R01402, EC 2.4.2.28). Catalysed by 5'-methylthioadenosine phosphorylase: Theam_0073; purine-nucleoside/S-methyl-5'-thioadenosine phosphorylase / adenosine deaminase: Theam_0176.
* S-Methyl-5-thio-D-ribose 1-phosphate <=> S-Methyl-5-thio-D-ribulose 1-phosphate (R04420, EC 5.3.1.23). Catalysed by methylthioribose-1-phosphate isomerase: Theam_1517.
* trans-Anhydromevalonate 5-phosphate <=> Isopentenyl phosphate. trans-Anhydromevalonate 5-phosphate <=> Isopentenyl phosphate + CO2 (R12895, EC 4.1.1.126). Catalysed by flavin prenyltransferase: Theam_0492.
* Glycolate + Oxygen <=> Glyoxylate + Hydrogen peroxide (R00475, EC 1.1.3.15). Catalysed by glycolate dehydrogenase FAD-linked subunit: Theam_1088; glycolate dehydrogenase iron-sulfur subunit: Theam_1405.
* Uridine <=> alpha-D-Ribose 1-phosphate. Uridine + Orthophosphate <=> Uracil + alpha-D-Ribose 1-phosphate (R01876, EC 2.4.2.2). Catalysed by pyrimidine-nucleoside phosphorylase: Theam_0106.
* D-Ribulose 1-phosphate <=> Glycerone phosphate. D-Ribulose 1-phosphate <=> Glycerone phosphate + Glycolaldehyde (R12696, EC 4.1.2.17). Catalysed by L-fuculose-phosphate aldolase: Theam_0634.
* Demethylmenaquinol <=> Menaquinol. Demethylmenaquinol + S-Adenosyl-L-methionine <=> Menaquinol + S-Adenosyl-L-homocysteine (R09736, EC 2.1.1.163). Catalysed by demethylmenaquinone methyltransferase / 2-methoxy-6-polyprenyl-1,4-benzoquinol methylase: Theam_0094, Theam_1127.
* 4-Hydroxybenzoate + all-trans-Polyprenyl diphosphate <=> 4-Hydroxy-3-polyprenylbenzoate. all-trans-Polyprenyl diphosphate + 4-Hydroxybenzoate <=> 4-Hydroxy-3-polyprenylbenzoate + Diphosphate (R05000, EC 2.5.1.39). Catalysed by 4-hydroxybenzoate polyprenyltransferase: Theam_0835.
* 4-Hydroxy-3-polyprenylbenzoate <=> 2-Polyprenylphenol. 2-Polyprenylphenol + CO2 <=> 4-Hydroxy-3-polyprenylbenzoate (R04985, EC 4.1.1.98). Catalysed by 4-hydroxy-3-polyprenylbenzoate decarboxylase: Theam_0230; flavin prenyltransferase: Theam_0492.
* 2-Methoxy-6-all-trans-polyprenyl-1,4-benzoquinol <=> 5-Methoxy-2-methyl-3-(all-trans-polyprenyl)benzene-1,4-diol. S-Adenosyl-L-methionine + 2-Methoxy-6-all-trans-polyprenyl-1,4-benzoquinol <=> S-Adenosyl-L-homocysteine + 5-Methoxy-2-methyl-3-(all-trans-polyprenyl)benzene-1,4-diol (R09737, EC 2.1.1.201). Catalysed by demethylmenaquinone methyltransferase / 2-methoxy-6-polyprenyl-1,4-benzoquinol methylase: Theam_0094, Theam_1127.
* UDP-glucose <=> UDP-glucuronate. UDP-glucose + H2O + 2 NAD+ <=> UDP-glucuronate + 2 NADH + 2 H+ (R00286, EC 1.1.1.22). Catalysed by UDPglucose 6-dehydrogenase: Theam_0450.
* Cob(II)yrinate a,c diamide <=> Adenosyl cobyrinate a,c diamide. 2 ATP + 2 Cob(II)yrinate a,c diamide + [Reduced NADPH---hemoprotein reductase] <=> 2 Triphosphate + 2 Adenosyl cobyrinate a,c diamide + [Oxidized NADPH---hemoprotein reductase] (R12184, EC 2.5.1.17). Catalysed by cob(I)alamin adenosyltransferase: Theam_0568.
* 2,5-Diamino-6-(5-phospho-D-ribosylamino)pyrimidin-4(3H)-one <=> 2,5-Diamino-6-(5-phospho-D-ribitylamino)pyrimidin-4(3H)-one. 2,5-Diamino-6-(5-phospho-D-ribosylamino)pyrimidin-4(3H)-one + NADH + H+ <=> 2,5-Diamino-6-(5-phospho-D-ribitylamino)pyrimidin-4(3H)-one + NAD+ (R09375, EC 1.1.1.302). Catalysed by 2,5-diamino-6-(ribosylamino)-4(3H)-pyrimidinone 5'-phosphate reductase: Theam_0452.
* L-Leucine <=> 4-Methyl-2-oxopentanoate. L-Leucine + 2-Oxoglutarate <=> 4-Methyl-2-oxopentanoate + L-Glutamate (R01090, EC 2.6.1.42). Catalysed by branched-chain amino acid aminotransferase: Theam_0842, Theam_1095.
* Oxaloacetate <=> L-Aspartate. L-Aspartate + 2-Oxoglutarate <=> Oxaloacetate + L-Glutamate (R00355, EC 2.6.1.1). Catalysed by aspartate aminotransferase: Theam_0678.
* Anthraniloyl-CoA <=> 2-Methylquinolin-4-ol. Anthraniloyl-CoA + 2 Malonyl-CoA <=> 2-Methylquinolin-4-ol + 3 CO2 + 3 CoA (R12049, EC 2.3.1.-). Catalysed by acyl carrier protein: Theam_0392.
* Indoleglycerol phosphate <=> Indole. Indoleglycerol phosphate <=> Indole + D-Glyceraldehyde 3-phosphate (R02340, EC 4.2.1.20). Catalysed by tryptophan synthase alpha chain: Theam_0436; tryptophan synthase beta chain: Theam_1003.
* Hydroxylamine <=> Nitrite. Hydroxylamine + H2O + 4 Ferricytochrome c <=> Nitrite + 4 Ferrocytochrome c + 5 H+ (R10164, EC 1.7.2.6). Catalysed by hydroxylamine dehydrogenase: Theam_0418.
* 2,3,4,5-Tetrahydrodipicolinate <=> LL-2,6-Diaminoheptanedioate. LL-2,6-Diaminoheptanedioate + 2-Oxoglutarate <=> 2,3,4,5-Tetrahydrodipicolinate + L-Glutamate + H2O (R07613, EC 2.6.1.83). Catalysed by LL-diaminopimelate aminotransferase: Theam_0589.
* Acetate <=> Acetyl-CoA. ATP + Acetate + CoA <=> AMP + Diphosphate + Acetyl-CoA (R00235, EC 6.2.1.1). Catalysed by acetyl-CoA synthetase: Theam_0548.
* CO2 <=> CO. CO + H2O + 2 Oxidized ferredoxin <=> CO2 + 2 Reduced ferredoxin + 2 H+ (R07157, EC 1.2.7.4). Catalysed by anaerobic carbon-monoxide dehydrogenase iron sulfur subunit: Theam_0999; anaerobic carbon-monoxide dehydrogenase catalytic subunit: Theam_1337.
* 5,10-Methylenetetrahydrofolate <=> 5-Methyltetrahydrofolate. 5-Methyltetrahydrofolate + NAD+ <=> 5,10-Methylenetetrahydrofolate + NADH + H+ (R07168, EC 1.5.1.54). Catalysed by methylenetetrahydrofolate reductase (NADH): Theam_0919.
* 3-Amino-2-oxopropyl phosphate <=> Pyridoxine phosphate. 3-Amino-2-oxopropyl phosphate + 1-Deoxy-D-xylulose 5-phosphate <=> Pyridoxine phosphate + Orthophosphate + 2 H2O (R05838, EC 2.6.99.2). Catalysed by pyridoxine 5-phosphate synthase: Theam_0389.
* Thiamin monophosphate <=> Thiamine. Thiamin monophosphate + H2O <=> Thiamine + Orthophosphate (R02135, EC 3.1.3.100). Catalysed by ribosome biogenesis GTPase / thiamine phosphate phosphatase: Theam_0710.
* Pimelate <=> Pimeloyl-CoA. ATP + Pimelate + CoA <=> AMP + Diphosphate + Pimeloyl-CoA (R03209, EC 6.2.1.14). Catalysed by 6-carboxyhexanoate--CoA ligase: Theam_0831.
* 7,8-Dihydroneopterin 3'-triphosphate <=> 6-Pyruvoyltetrahydropterin. 7,8-Dihydroneopterin 3'-triphosphate <=> 6-Pyruvoyltetrahydropterin + Triphosphate (R04286, EC 4.2.3.12). Catalysed by 6-pyruvoyltetrahydropterin/6-carboxytetrahydropterin synthase: Theam_1183.
* Ammonia <=> L-Glutamine. ATP + L-Glutamate + Ammonia <=> ADP + Orthophosphate + L-Glutamine (R00253, EC 6.3.1.2). Catalysed by glutamine synthetase: Theam_0629.
* (2R)-3-Sulfolactate <=> 3-Sulfopyruvate. (2R)-3-Sulfolactate + NAD+ <=> 3-Sulfopyruvate + NADH + H+ (R07136, EC 1.1.1.37). Catalysed by malate dehydrogenase: Theam_0602.
* Nitrate <=> Nitrite. Nitrite + Acceptor + H2O <=> Nitrate + Reduced acceptor (R00798, EC 1.7.99.-). Catalysed by nitrate reductase (cytochrome): Theam_0423.
* Nitrate <=> Nitrite. 2 Ferrocytochrome + Nitrate <=> 2 Ferricytochrome + Nitrite + H2O (R03071, EC 1.9.6.1). Catalysed by nitrate reductase (cytochrome): Theam_0423.
* GTP <=> (8S)-3',8-Cyclo-7,8-dihydroguanosine 5'-triphosphate. GTP + S-Adenosyl-L-methionine + Reduced acceptor <=> (8S)-3',8-Cyclo-7,8-dihydroguanosine 5'-triphosphate + 5'-Deoxyadenosine + L-Methionine + Acceptor (R09394, EC 4.1.99.22). Catalysed by GTP 3',8-cyclase: Theam_0857.
* (8S)-3',8-Cyclo-7,8-dihydroguanosine 5'-triphosphate <=> Precursor Z. (8S)-3',8-Cyclo-7,8-dihydroguanosine 5'-triphosphate + H2O <=> Precursor Z + Diphosphate (R11372, EC 4.6.1.17). Catalysed by cyclic pyranopterin monophosphate synthase: Theam_0876.
* Adenylated molybdopterin <=> Molybdoenzyme molybdenum cofactor. Adenylated molybdopterin + Molybdate <=> Molybdoenzyme molybdenum cofactor + AMP + H2O (R09735, EC 2.10.1.1). Catalysed by molybdopterin molybdotransferase: Theam_0375, Theam_0785.
* 8-Amino-7-(carboxyamino)nonanoate <=> Dethiobiotin. 8-Amino-7-(carboxyamino)nonanoate + ATP <=> Dethiobiotin + ADP + Orthophosphate (R12934, EC 6.3.3.3). Catalysed by dethiobiotin synthetase: Theam_1157.
* L-Glutamate + L-Cysteine <=> gamma-L-Glutamyl-L-cysteine. ATP + L-Glutamate + L-Cysteine <=> ADP + Orthophosphate + gamma-L-Glutamyl-L-cysteine (R00894, EC 6.3.2.2). Catalysed by glutamate---cysteine ligase / carboxylate-amine ligase: Theam_0648.
* 1D-myo-Inositol 3-phosphate <=> myo-Inositol. 1D-myo-Inositol 3-phosphate + H2O <=> myo-Inositol + Orthophosphate (R01187, EC 3.1.3.25). Catalysed by myo-inositol-1(or 4)-monophosphatase: Theam_1235.
* Sulfate <=> Adenylyl sulfate. ATP + Sulfate <=> Diphosphate + Adenylyl sulfate (R00529, EC 2.7.7.4). Catalysed by sulfate adenylyltransferase: Theam_0666.
* Adenylyl sulfate <=> 3'-Phosphoadenylyl sulfate. ATP + Adenylyl sulfate <=> ADP + 3'-Phosphoadenylyl sulfate (R00509, EC 2.7.1.25). Catalysed by adenylylsulfate kinase: Theam_0665.
* 1-Acyl-sn-glycerol 3-phosphate <=> Phosphatidate. Phosphatidate + CoA <=> 1-Acyl-sn-glycerol 3-phosphate + Acyl-CoA (R02241, EC 2.3.1.51). Catalysed by 1-acyl-sn-glycerol-3-phosphate acyltransferase: Theam_1693.
* (S)-1-Pyrroline-5-carboxylate <=> L-Proline. L-Proline + NAD+ <=> (S)-1-Pyrroline-5-carboxylate + NADH + H+ (R01248, EC 1.5.1.2). Catalysed by pyrroline-5-carboxylate reductase: Theam_1215.
* Prephenate <=> Phenylpyruvate. Prephenate <=> Phenylpyruvate + H2O + CO2 (R01373, EC 4.2.1.51). Catalysed by chorismate mutase / prephenate dehydratase: Theam_1596.
* Phenylpyruvate <=> L-Phenylalanine. L-Phenylalanine + 2-Oxoglutarate <=> Phenylpyruvate + L-Glutamate (R00694, EC 2.6.1.1, 2.6.1.9). Catalysed by aspartate aminotransferase: Theam_0678; histidinol-phosphate aminotransferase: Theam_0704.
* Phosphatidate <=> CDP-diacylglycerol. CTP + Phosphatidate <=> Diphosphate + CDP-diacylglycerol (R01799, EC 2.7.7.41). Catalysed by phosphatidate cytidylyltransferase: Theam_0921.
* Fe-coproporphyrin III <=> Heme. Fe-coproporphyrin III + 2 S-Adenosyl-L-methionine <=> Heme + 2 CO2 + 2 5'-Deoxyadenosine + 2 L-Methionine (R12002, EC 1.3.98.6). Catalysed by AdoMet-dependent heme synthase: Theam_1244.
* L-Arogenate <=> L-Phenylalanine. L-Arogenate <=> L-Phenylalanine + H2O + CO2 (R00691, EC 4.2.1.51). Catalysed by chorismate mutase / prephenate dehydratase: Theam_1596.
* Starch <=> D-Glucose 1-phosphate. Starch + Orthophosphate <=> Amylose + D-Glucose 1-phosphate (R02111, EC 2.4.1.1). Catalysed by 4-alpha-glucanotransferase: Theam_0978.
* Hexadecanoic acid <=> Palmitoyl-CoA. ATP + Hexadecanoic acid + CoA <=> AMP + Palmitoyl-CoA + Diphosphate (R01280, EC 6.2.1.3). Catalysed by long-chain-fatty-acid---CoA ligase: Theam_1265.
* Ubiquinone + NADH + H+ => Ubiquinol + NAD+. Ubiquinone + NADH + H+ + 4 H+ <=> Ubiquinol + NAD+ + 4 H+ (R11945, EC 7.1.1.2). Catalysed by NADH-quinone oxidoreductase subunit A: Theam_0731, Theam_1498; NADH-quinone oxidoreductase subunit B: Theam_0732, Theam_1497; NADH-quinone oxidoreductase subunit C: Theam_0733, Theam_1496; NADH-quinone oxidoreductase subunit D: Theam_0734, Theam_1495; NADH-quinone oxidoreductase subunit E: Theam_0735; NADH-quinone oxidoreductase subunit F: Theam_0736; NADH-quinone oxidoreductase subunit G: Theam_0737; NADH-quinone oxidoreductase subunit H: Theam_0739, Theam_1494; NADH-quinone oxidoreductase subunit I: Theam_0740, Theam_1493; NADH-quinone oxidoreductase subunit J: Theam_0741, Theam_1492; NADH-quinone oxidoreductase subunit K: Theam_0742; NADH-quinone oxidoreductase subunit L: Theam_0743, Theam_1490; NADH-quinone oxidoreductase subunit M: Theam_0744, Theam_1489; NADH-quinone oxidoreductase subunit N: Theam_0745, Theam_1488.
* D-Ribose 5-phosphate <=> 5-Phospho-alpha-D-ribose 1-diphosphate. ATP + D-Ribose 5-phosphate <=> AMP + 5-Phospho-alpha-D-ribose 1-diphosphate (R01049, EC 2.7.6.1). Catalysed by ribose-phosphate pyrophosphokinase: Theam_0386.
* ADP + Orthophosphate <=> ATP + H2O. ATP + H2O <=> ADP + Orthophosphate (R00086, EC 3.6.1.15). Catalysed by nucleoside-triphosphatase: Theam_0620.
* Malonyl-[acyl-carrier protein] + Hexadecanoyl-[acp] <=> 3-Oxostearoyl-[acp]. Hexadecanoyl-[acp] + Malonyl-[acyl-carrier protein] <=> 3-Oxostearoyl-[acp] + Acyl-carrier protein + CO2 (R07762, EC 2.3.1.179). Catalysed by 3-oxoacyl-[acyl-carrier-protein] synthase II: Theam_0611.
* 3-Oxostearoyl-[acp] <=> (3R)-3-Hydroxyoctadecanoyl-[acyl-carrier protein]. 3-Oxostearoyl-[acp] + NADPH + H+ <=> (3R)-3-Hydroxyoctadecanoyl-[acyl-carrier protein] + NADP+ (R07763, EC 1.1.1.100). Catalysed by 3-oxoacyl-[acyl-carrier protein] reductase: Theam_0393.
* (3R)-3-Hydroxyoctadecanoyl-[acyl-carrier protein] <=> (2E)-Octadecenoyl-[acp]. (3R)-3-Hydroxyoctadecanoyl-[acyl-carrier protein] <=> (2E)-Octadecenoyl-[acp] + H2O (R07764, EC 2.3.1.-, 4.2.1.-). Catalysed by 3-hydroxyacyl-[acyl-carrier-protein] dehydratase: Theam_0617.
* (2E)-Octadecenoyl-[acp] <=> Octadecanoyl-[acyl-carrier protein]. (2E)-Octadecenoyl-[acp] + NADH + H+ <=> Octadecanoyl-[acyl-carrier protein] + NAD+ (R07765, EC 1.3.1.9). Catalysed by enoyl-[acyl-carrier protein] reductase II: Theam_0911.
* CoA <=> Acyl-carrier protein. CoA + Apo-[acyl-carrier protein] <=> Adenosine 3',5'-bisphosphate + Acyl-carrier protein (R01625, EC 2.7.8.7). Catalysed by holo-[acyl-carrier protein] synthase: Theam_0390.
* Pantetheine 4'-phosphate <=> Dephospho-CoA. Dephospho-CoA + H2O <=> Pantetheine 4'-phosphate + AMP (R03036, EC 3.6.1.9). Catalysed by nucleoside triphosphate diphosphatase: Theam_1519.
* L-Glutamate <=> L-Glutamine. L-Glutamine + H2O <=> L-Glutamate + Ammonia (R00256, EC 3.5.1.2, 6.3.5.5). Catalysed by carbamoyl-phosphate synthase large subunit: Theam_0936, Theam_1567; carbamoyl-phosphate synthase small subunit: Theam_0237; phosphoribosylformylglycinamidine synthase subunit PurQ / glutaminase: Theam_0720.
* L-Glutamate <=> D-Glutamate (R00260, EC 5.1.1.3). Catalysed by glutamate racemase: Theam_0134.
* 2-Oxoglutarate <=> L-Glutamate. 2 L-Glutamate + NADP+ <=> L-Glutamine + 2-Oxoglutarate + NADPH + H+ (R00114, EC 1.4.1.13). Catalysed by glutamate synthase (NADPH) small chain: Theam_1343.
* (4R)-4-Hydroxy-2-oxoglutarate <=> L-erythro-4-Hydroxyglutamate. L-erythro-4-Hydroxyglutamate + 2-Oxoglutarate <=> (4R)-4-Hydroxy-2-oxoglutarate + L-Glutamate (R05052, EC 2.6.1.1). Catalysed by aspartate aminotransferase: Theam_0678.
* Glyoxylate <=> Glycolate. Glycolate + Acceptor <=> Glyoxylate + Reduced acceptor (R00476, EC 1.1.99.14). Catalysed by glycolate dehydrogenase FAD-linked subunit: Theam_1088; glycolate dehydrogenase iron-sulfur subunit: Theam_1405.
* Acetate <=> Acetyl adenylate. ATP + Acetate <=> Diphosphate + Acetyl adenylate (R00316, EC 6.2.1.1). Catalysed by acetyl-CoA synthetase: Theam_0548.
* Acetyl adenylate <=> Acetyl-CoA. Acetyl adenylate + CoA <=> AMP + Acetyl-CoA (R00236, EC 6.2.1.1). Catalysed by acetyl-CoA synthetase: Theam_0548.
* Acetyl phosphate <=> Acetate. Acetyl phosphate + H2O <=> Acetate + Orthophosphate (R00317, EC 3.6.1.7). Catalysed by acylphosphatase: Theam_0353.
* Pyruvate <=> (R)-Lactate. (R)-Lactate + NAD+ <=> Pyruvate + NADH + H+ (R00704, EC 1.1.1.28). Catalysed by D-lactate dehydrogenase: Theam_0973.
* L-Cysteate <=> 3-Sulfopyruvate. L-Cysteate + 2-Oxoglutarate <=> 3-Sulfopyruvate + L-Glutamate (R02433, EC 2.6.1.1). Catalysed by aspartate aminotransferase: Theam_0678.
* D-Alanine <=> D-Alanyl-D-alanine. ATP + 2 D-Alanine <=> ADP + Orthophosphate + D-Alanyl-D-alanine (R01150, EC 6.3.2.4). Catalysed by D-alanine-D-alanine ligase: Theam_0852.
* 3-Sulfinylpyruvate <=> 3-Sulfino-L-alanine. 3-Sulfino-L-alanine + 2-Oxoglutarate <=> 3-Sulfinylpyruvate + L-Glutamate (R02619, EC 2.6.1.1). Catalysed by aspartate aminotransferase: Theam_0678.
* Mercaptopyruvate <=> L-Cysteine. L-Cysteine + 2-Oxoglutarate <=> Mercaptopyruvate + Glutamate (R00896, EC 2.6.1.1). Catalysed by aspartate aminotransferase: Theam_0678.
* Phosphoenolpyruvate <=> Pyruvate. Nucleoside triphosphate + Pyruvate <=> NDP + Phosphoenolpyruvate (R02320, EC 2.7.1.40). Catalysed by pyruvate kinase: Theam_1279.
* Oxaloacetate <=> L-Aspartate. L-Aspartate + H2O + Oxygen <=> Oxaloacetate + Ammonia + Hydrogen peroxide (R00357, EC 1.4.3.16). Catalysed by L-aspartate oxidase: Theam_0714.
* D-Glutamate <=> D-Glutamine. D-Glutamine + H2O <=> D-Glutamate + Ammonia (R01579, EC 3.5.1.2). Catalysed by phosphoribosylformylglycinamidine synthase subunit PurQ / glutaminase: Theam_0720.
* 5'-S-Methyl-5'-thioinosine <=> S-Methyl-5-thio-D-ribose 1-phosphate. 5'-S-Methyl-5'-thioinosine + Orthophosphate <=> Hypoxanthine + S-Methyl-5-thio-D-ribose 1-phosphate (R09668, EC 2.4.2.44). Catalysed by 5'-methylthioinosine phosphorylase: Theam_0295.
* L-Phenylalanine <=> 2-Phenylacetamide. L-Phenylalanine + Oxygen <=> 2-Phenylacetamide + CO2 (R00698, EC 1.11.1.21). Catalysed by catalase-peroxidase: Theam_0186.
